One subsystem of AGORA2 Leptotrichia wadei DSM 19758, a genome-scale metabolic model of Leptotrichia wadei DSM 19758, version 2.01: 8 reactions and 5 genes.
Reactions are grouped by the subsystem they have in other AGORA2 strains.

- 5-amino-1-(5-phospho-D-ribosyl)imidazole-4-carboxylate + H+ -> 5-amino-1-(5-phospho-D-ribosyl)imidazole + CO2 in the cytoplasm. 5aizc decarboxylase (EC 4.1.1.21), encoded by (B055_RS0100760 and unknown gene) or B055_RS0100760.
- H2O + IMP -> Inosine + phosphate in the cytoplasm. 5-Nucleotidase (IMP) (EC 3.1.3.5, 3.1.3.99), encoded by B055_RS0102810 or B055_RS0102780.
- Inosine + phosphate <-> Hypoxanthine + alpha-D-Ribose 1-phosphate in the cytoplasm. Purine-Nucleoside Phosphorylase (Inosine) (EC 2.4.2.1, 2.4.2.15), encoded by B055_RS0101150.
- Deoxyinosine + phosphate <-> 2-Deoxy-D-ribose 1-phosphate + Hypoxanthine in the cytoplasm. Purine-Nucleoside Phosphorylase (Deoxyinosine) (EC 2.4.2.1, 2.4.2.4), encoded by B055_RS0101150.
- 2-deoxyadenosine + phosphate <-> 2-Deoxy-D-ribose 1-phosphate + Adenine in the cytoplasm. Purine-Nucleoside Phosphorylase (Deoxyadenosine) (EC 2.4.2.1), encoded by B055_RS0101150.
- Deoxyguanosine + phosphate <-> 2-Deoxy-D-ribose 1-phosphate + Guanine in the cytoplasm. Purine-Nucleoside Phosphorylase (Deoxyguanosine) (EC 2.4.2.1, 2.4.2.4), encoded by B055_RS0101150.
- Guanosine + phosphate <-> Guanine + alpha-D-Ribose 1-phosphate in the cytoplasm. Purine-Nucleoside Phosphorylase (Guanosine) (EC 2.4.2.1, 2.4.2.15), encoded by B055_RS0101150.
- Diphosphate + Xanthosine 5-phosphate <-> 5-Phospho-alpha-D-ribose 1-diphosphate + Xanthine in the cytoplasm. Xanthine phosphoribosyltransferase, reversible (EC 2.4.2.22, 2.4.2.8), encoded by B055_RS0105200.

Subsystem: Purine catabolism